Cardiolipin Biosynthesis CL(12:0/12:0/14:1(11Z)/26:0) (SMP0005108, PW005906)

Organism: Saccharomyces cerevisiae
Category: Metabolic

Description:
The biosynthesis of cardiolipin (CL) begins in the endoplasmic reticulum. Glycerone phosphate interacts with an NADPH resulting in the release of NADP and glycerol 3-phosphate. Glycerol 3-phosphate reacts with glycerol-3-phosphate O-acyltransferase resulting in the release of 1-acyl-sn-glycerol 3-phosphate (lysophosphatidic acid or LysoPA). The resulting compound reacts with an acyl-CoA via lysophosphatidate acyltransferase, resulting in the release of a phosphatidic acid (PA or 1,2-diacyl-sn-glycerol 3-phosphate). Phosphatidic acid is transported to the mitochondrial outer membrane. Once in, it gets transported into the mitochondrial inner membrane. The phosphatidic acid reacts with cytidine triphosphate through a phosphatidate cytidyltransferase resulting in the release of a CDP-diacylglycerol (CDP-DG). The resulting compound reacts with a glycerol 3-phosphate through a CDP-diacylglycerol-glycerol-3-phosphate 3-phosphatidyltransferase resulting in the release of cytidine monophosphate and phosphatidylglycerophosphate (PGP). PGP reacts with phosphatidylglycerophosphatase GEP4 resulting in the release of phosphatidylglycerol (PG). PG reacts with a CDP-DG through a cardiolipin synthase resulting in the release of CL and cytidine monophosphate. Cardiolipin remodelling begins with the removal of an acyl chain to form 1-monolysocardiolipin (1-MLCL) via the lipase Cld1p. This is followed by the enzyme Taz1p transferring an acyl chain from a phospholipid (e.g. phosphatidylcholine) to reform cardiolipin.

Reactions and transport:
1. Hydrogen Ion + Glycerone phosphate + NADPH => NADP + Glycerol 3-phosphate
2. (2E)-Hexadecenoyl-CoA + Glycerol 3-phosphate => Coenzyme A + 1-palmitoylglycerol 3-phosphate; enzyme: Glycerol-3-phosphate O-acyltransferase (GPT2, SCT1)
3. Palmityl-CoA + 1-palmitoylglycerol 3-phosphate => Coenzyme A + PA(12:0/12:0); enzyme: oleoyl-CoA: lysophosphatidate acyltransferase (LOA1, ALE1, TGL4, SLC1, TGL5)
4. Transport: PA(12:0/12:0) [Endoplasmic Reticulum] => PA(12:0/12:0) [Mitochondrial Outer Membrane]; transporter: ERMES COMPLEX (MMM1, MDM12, MDM10, MDM34)
5. Transport: PA(12:0/12:0) [Mitochondrial Outer Membrane] => PA(12:0/12:0) [Inner Membrane]; transporter: Ups1/Mdm35p heterodimer (UPS1, MDM35)
6. Cytidine triphosphate + Hydrogen Ion + PA(12:0/12:0) => CDP-DG(12:0/12:0) + Pyrophosphate; enzyme: Phosphatidate cytidylyltransferase (CDS1, TAM41); EC 2.7.7.41
7. CDP-DG(12:0/12:0) + Glycerol 3-phosphate => Cytidine monophosphate + PGP(12:0/12:0) + Hydrogen Ion; enzyme: CDP-diacylglycerol--glycerol-3-phosphate 3-phosphatidyltransferase (PGS1); EC 2.7.8.5
8. Water + PGP(12:0/12:0) => PG(12:0/12:0) + Phosphate; enzyme: Phosphatidylglycerophosphatase GEP4, mitochondrial (GEP4); EC 3.1.3.27
9. PG(12:0/12:0) + CDP-DG(14:1(11Z)/26:0) => Cytidine monophosphate + Hydrogen Ion + CL(12:0/12:0/14:1(11Z)/26:0); enzyme: Cardiolipin synthase (CMP-forming) (CRD1); EC 2.7.8.41
10. CL(12:0/12:0/14:1(11Z)/26:0) => CL(12:0/12:0/14:1(11Z)/26:0) (the change is not specified)
11. CL(12:0/12:0/14:1(11Z)/26:0) => 1-MLCL(0:0/16:0/16:0/16:0); enzyme: lipase Cldp1 (CENPK1137D_3078)
12. 1-MLCL(0:0/16:0/16:0/16:0) => 2-MLCL(16:0/16:0/16:0/0:0)
13. 2-MLCL(16:0/16:0/16:0/0:0) => 2-MLCL(16:0/16:0/16:0/0:0) (the change is not specified)
14. 2-MLCL(16:0/16:0/16:0/0:0) => CL(12:0/12:0/14:1(11Z)/26:0); enzyme: transacylase Taz1p (CENPK1137D_1833)

Proteins:
Glycerol-3-phosphate O-acyltransferase 2 (GPT2, P36148); Glycerol-3-phosphate O-acyltransferase 1 (SCT1, P32784); acyl-CoA:lyso-phospholipid acyltransferase (ALE1, Q08548); Probable 1-acyl-sn-glycerol-3-phosphate acyltransferase (SLC1, P33333); Lipase 4 (TGL4, P36165); Lysophosphatidic acid:oleoyl-CoA acyltransferase 1 (LOA1, Q06508); Lipase 5 (TGL5, Q12043); CDP-diacylglycerol--glycerol-3-phosphate 3-phosphatidyltransferase (PGS1, P25578); Phosphatidate cytidylyltransferase, mitochondrial (TAM41, P53230); Phosphatidylglycerophosphatase GEP4, mitochondrial (GEP4, P38812); Protein UPS1, mitochondrial (UPS1, Q05776); Mitochondrial distribution and morphology protein 34 (MDM34, P53083); Phosphatidate cytidylyltransferase (CDS1, P38221); Mitochondrial distribution and morphology protein 35 (MDM35, O60200); Maintenance of mitochondrial morphology protein 1 (MMM1, P41800); Mitochondrial distribution and morphology protein 10 (MDM10, P18409); Mitochondrial distribution and morphology protein 12 (MDM12, Q92328); Cardiolipin synthase (CMP-forming) (CRD1, Q07560); lipase Cldp1 (CENPK1137D_3078, N1P9W4); transacylase Taz1p (CENPK1137D_1833, N1NWI7)

Metabolites:
(2E)-Hexadecenoyl-CoA; 1-MLCL(0:0/16:0/16:0/16:0); 1-palmitoylglycerol 3-phosphate; 2-MLCL(16:0/16:0/16:0/0:0); CDP-DG(12:0/12:0); CDP-DG(14:1(11Z)/26:0); CL(12:0/12:0/14:1(11Z)/26:0); Coenzyme A; Cytidine monophosphate; Cytidine triphosphate; Glycerol 3-phosphate; Glycerone phosphate; Hydrogen Ion; NADP; NADPH; PA(12:0/12:0); PG(12:0/12:0); PGP(12:0/12:0); Palmityl-CoA; Phosphate; Pyrophosphate; Water